A KEGG organism pathway
Organism: Alteromonas mediterranea 615 (Prokaryotes > Bacteria > other Gammaproteobacteria > Alteromonas)
Projected from a reference pathway through KEGG orthologs, so not all of it need apply to this organism.

Reactions
1-Hydroxymethylnaphthalene => 1-Naphthaldehyde. 1-Hydroxymethylnaphthalene + NAD+ <=> 1-Naphthaldehyde + NADH + H+ (R06917, EC 1.1.1.1). Catalysed by S-(hydroxymethyl)glutathione dehydrogenase / alcohol dehydrogenase: I633_15960.
(2-Naphthyl)methanol => 2-Naphthaldehyde. (2-Naphthyl)methanol + NAD+ <=> 2-Naphthaldehyde + NADH + H+ (R06927, EC 1.1.1.1). Catalysed by S-(hydroxymethyl)glutathione dehydrogenase / alcohol dehydrogenase: I633_15960.

Name of this pathway: Naphthalene degradation - Alteromonas mediterranea 615
KEGG pathway amh00626
Class: Metabolism > Xenobiotics biodegradation and metabolism
